One subsystem of AGORA2 Bacteroides sp 2 2 4, a genome-scale metabolic model of Bacteroides sp 2 2 4, version 2.01: 21 reactions and 22 genes.

reaction | equation | compartment | EC | gene rule | PMID
aspartate kinase, irreversible | L-aspartate + ATP => 4-Phospho-L-aspartate + ADP | cytosol | - | 469590.5.369.peg or 469590.5.4794.peg or 469590.5.5159.peg | -
aspartate-semialdehyde dehydrogenase | L-Aspartate 4-semialdehyde + NADP+ + phosphate <=> 4-Phospho-L-aspartate + H+ + NADPH | cytosol | 1.2.1.11 | 469590.5.3538_2.peg | -
Choline sulfate sulfohydrolase | Choline sulfate + H2O => Choline + H+ + sulfate | cytosol | 3.1.6.6 | 469590.5.peg.2810 | -
glycerate dehydrogenase | H+ + 3-hydroxypyruvate + NADH <=> D-glycerate + NAD+ | cytosol | 1.1.1.29 | 469590.5.peg.2890 | -
Glycerate dehydrogenase (NADP) | H+ + 3-hydroxypyruvate + NADPH <=> D-glycerate + NADP+ | cytosol | 1.1.1.79, 1.1.1.81 | 469590.5.peg.2890 | -
homoserine dehydrogenase (NADH) | L-homoserine + NAD+ <=> L-Aspartate 4-semialdehyde + H+ + NADH | cytosol | 1.1.1.3 | 469590.5.5159_1.peg | -
homoserine dehydrogenase (NADPH) | L-homoserine + NADP+ <=> L-Aspartate 4-semialdehyde + H+ + NADPH | cytosol | 1.1.1.3 | 469590.5.5159.peg | -
homoserine kinase | ATP + L-homoserine => ADP + H+ + O-phosphonato-L-homoserine(2-) | cytosol | 2.7.1.39 | 469590.5.5160_7.peg | -
Threonine Synthase | H2O + O-phosphonato-L-homoserine(2-) => phosphate + L-threonine | cytosol | 4.2.3.1 | 469590.5.5161.peg | -
Threonine aldolase | L-threonine => Acetaldehyde + Glycine | cytosol | - | 469590.5.294.peg | -
glycine-cleavage complex | Glycine + H+ + Lipoylprotein => S-Aminomethyldihydrolipoylprotein + CO2 | cytosol | 1.4.4.2 | 469590.5.peg.2435 | -
glycine cleavage complex | S-Aminomethyldihydrolipoylprotein + 5,6,7,8-Tetrahydrofolate => Dihydrolipolprotein + 5,10-Methylenetetrahydrofolate + Ammonium | cytosol | 2.1.2.10 | 469590.5.peg.403 and 469590.5.peg.698 | -
glycine-cleavage complex | Dihydrolipolprotein + NAD+ => H+ + Lipoylprotein + NADH | cytosol | 1.8.1.4 | 469590.5.peg.1407 or (469590.5.peg.2435 and 469590.5.peg.403) or 469590.5.peg.403 | -
Glycine Hydroxymethyltransferase, Reversible | L-serine + 5,6,7,8-Tetrahydrofolate <=> Glycine + H2O + 5,10-Methylenetetrahydrofolate | cytosol | 2.1.2.1 | 469590.5.4653.peg | -
glycine C-acetyltransferase | Acetyl-CoA + Glycine <=> L-2-amino-3-oxobutanoic acid + CoA | cytosol | 2.3.1.29 | 469590.5.4801_4.peg or 469590.5.5619_5.peg | -
L-2-amino-3-oxobutanoate decarboxylation (spontaneous) | L-2-amino-3-oxobutanoic acid + H+ => ammonioacetone + CO2 | cytosol | 1.1.1.381 | - | -
L-threonine dehydrogenase | NAD+ + L-threonine => L-2-amino-3-oxobutanoic acid + H+ + NADH | cytosol | 1.1.1.103 | 469590.5.4802.peg | -
L-Threonine Deaminase | L-threonine => 2-Oxobutanoate + Ammonium | cytosol | 4.3.1.19 | - | -
3-Phospho-D-glycerateNAD+ 2-oxidoreductase | 3-Phospho-D-glycerate + NAD+ <=> 3-phosphonatooxypyruvate(3-) + H+ + NADH | cytosol | 1.1.1.95 | 469590.5.2443.peg or 469590.5.2490.peg | -
Phosphoserine Transaminase | 3-phosphonatooxypyruvate(3-) + L-glutamate => 2-Oxoglutarate + O-Phospho-L-serine | cytosol | 2.6.1.52 | 469590.5.2444_2.peg | -
Phosphoserine Phosphatase (L-Serine) | H2O + O-Phospho-L-serine => phosphate + L-serine | cytosol | 3.1.3.3 | 469590.5.4523_4.peg | -

Subsystem: Glycine, serine, alanine, and threonine metabolism